One subsystem of AGORA2 Streptococcus mutans TCI 51, a genome-scale metabolic model of Streptococcus mutans TCI 51, version 2.01: 3 reactions and 1 gene.

reaction | equation | compartment | EC | gene rule | PMID
N-Acetyl-D-galactosaminyl-(N-acetylneuraminyl)-D-galactosyl-D-glucosylceramide Hydrolase | N-Acetyl-D-galactosaminyl-1,4-beta-N-acetylneuraminyl-2,3-alpha-D- galactosyl-1,4-beta-D-glucosylceramide + H2O <-> N-acetylneuraminate + GA2 | cytosol | - | K55_RS0104385 | -
(N-Acetylneuraminyl)-D-galactosyl-D-glucosylceramide hydrolase | beta-D-Galactosyl-1,4-beta-D-glucosylceramide + N-acetylneuraminate <-> alpha-N-acetylneuraminosyl-(2->3)-beta-D-galactosyl-(1->4)-beta-D-glucosylceramide(1-) + H2O | cytosol | - | K55_RS0104385 | -
Sialidase, Cytosol (Neu2) | N-acetylneuraminosyl-D-galactosyl-N-acetyl-D-galactosaminyl-(N-acetylneuraminosyl)-D-galactosyl-D-glucosylceramide dianion + H2O -> N-acetylneuraminate + ganglioside GM1 | cytosol | - | K55_RS0104385 | -

Subsystem: Sphingolipid metabolism